Cardiolipin Biosynthesis CL(18:0/16:0/18:1(9Z)/22:5(7Z,10Z,13Z,16Z,19Z)) (SMP0289451)

Organism: Mus musculus
Category: Metabolite Pathway / Metabolic

Description:
Cardiolipin (CL) is an important component of the inner mitochondrial membrane where it constitutes about 20% of the total lipid composition. It is essential for the optimal function of numerous enzymes that are involved in mitochondrial energy metabolism (Wikipedia). Cardiolipin biosynthesis occurs mainly in the mitochondria, but there also exists an alternative synthesis route for CDP-diacylglycerol that takes place in the endoplasmic reticulum. This second route may supplement this pathway. All membrane-localized enzymes are coloured dark green in the image. First, dihydroxyacetone phosphate (or glycerone phosphate) from glycolysis is used by the cytosolic enzyme glycerol-3-phosphate dehydrogenase [NAD(+)] to synthesize sn-glycerol 3-phosphate. Second, the mitochondrial outer membrane enzyme glycerol-3-phosphate acyltransferase esterifies an acyl-group to the sn-1 position of sn-glycerol 3-phosphate to form 1-acyl-sn-glycerol 3-phosphate (lysophosphatidic acid or LPA). Third, the enzyme 1-acyl-sn-glycerol-3-phosphate acyltransferase converts LPA into phosphatidic acid (PA or 1,2-diacyl-sn-glycerol 3-phosphate) by esterifying an acyl-group to the sn-2 position of the glycerol backbone. PA is then transferred to the inner mitochondrial membrane to continue cardiolipin synthesis. Fourth, magnesium-dependent phosphatidate cytidylyltransferase catalyzes the conversion of PA into CDP-diacylglycerol. Fifth, CDP-diacylglycerol--glycerol-3-phosphate 3-phosphatidyltransferase synthesizes phosphatidylglycerophosphate (PGP). Sixth, phosphatidylglycerophosphatase and protein-tyrosine phosphatase dephosphorylates PGP to form phosphatidylglycerol (PG). Last, cardiolipin synthase catalyzes the synthesis of cardiolipin by transferring a phosphatidyl group from a second CDP-diacylglycerol to PG. It requires a divalent metal cation cofactor.

References:
PMID 3027100, PMID 3755721, PMID 3015943, PMID 1721057, PMID 16682971, PMID 16141072